Pathway: Biosynthesis of secondary metabolites - Thiothrix unzii (part 2 of 2)
KEGG pathway tun01110
Organism: Thiothrix unzii (Prokaryotes > Bacteria > other Gammaproteobacteria > Thiothrix)
Projected from a reference pathway through KEGG orthologs, so not all of it need apply to this organism.
Only part of this genome's gene assignments is listed here.

[Further reactions]
* Anthraniloyl-CoA <=> 2-Methylquinolin-4-ol. Anthraniloyl-CoA + 2 Malonyl-CoA <=> 2-Methylquinolin-4-ol + 3 CO2 + 3 CoA (R12049, EC 2.3.1.-). Catalysed by acyl carrier protein: acpP (J9260_08005).
* Indoleglycerol phosphate <=> Indole. Indoleglycerol phosphate <=> Indole + D-Glyceraldehyde 3-phosphate (R02340, EC 4.2.1.20). Catalysed by tryptophan synthase alpha chain: trpA; tryptophan synthase beta chain: trpB; tryptophan synthase beta chain: J9260_11365.
* L-Methionine <=> S-Adenosyl-L-methionine. Orthophosphate + Diphosphate + S-Adenosyl-L-methionine <=> ATP + L-Methionine + H2O (R00177, EC 2.5.1.6). Catalysed by S-adenosylmethionine synthetase: metK (J9260_14505).
* D-Glucose 1-phosphate <=> ADP-glucose. ATP + D-Glucose 1-phosphate <=> Diphosphate + ADP-glucose (R00948, EC 2.7.7.27). Catalysed by glucose-1-phosphate adenylyltransferase: glgC (J9260_16660).
* ADP-glucose <=> Amylose. ADP-glucose + Amylose <=> ADP + Amylose (R02421, EC 2.4.1.21). Catalysed by starch synthase: glgA (J9260_16695).
* L-Serine <=> O-Acetyl-L-serine. L-Serine + Acetyl-CoA <=> O-Acetyl-L-serine + CoA (R00586, EC 2.3.1.30). Catalysed by serine O-acetyltransferase: cysE (J9260_09740), cysE (J9260_12310).
* Chorismate <=> Prephenate (R01715, EC 5.4.99.5). Catalysed by chorismate mutase / prephenate dehydratase: pheA (J9260_07290).
* Prephenate <=> Phenylpyruvate. Prephenate <=> Phenylpyruvate + H2O + CO2 (R01373, EC 4.2.1.51). Catalysed by chorismate mutase / prephenate dehydratase: pheA.
* Phenylpyruvate <=> L-Phenylalanine. L-Phenylalanine + 2-Oxoglutarate <=> Phenylpyruvate + L-Glutamate (R00694, EC 2.6.1.1, 2.6.1.9). Catalysed by aspartate aminotransferase: J9260_11825; histidinol-phosphate aminotransferase: J9260_04715, J9260_04930.
* L-Arogenate <=> L-Phenylalanine. L-Arogenate <=> L-Phenylalanine + H2O + CO2 (R00691, EC 4.2.1.51). Catalysed by chorismate mutase / prephenate dehydratase: pheA.
* L-Glutamate + L-Cysteine => gamma-L-Glutamyl-L-cysteine. ATP + L-Glutamate + L-Cysteine <=> ADP + Orthophosphate + gamma-L-Glutamyl-L-cysteine (R00894, EC 6.3.2.2). Catalysed by glutamate---cysteine ligase: J9260_01915.
* trans,trans-Farnesyl diphosphate <=> di-trans,poly-cis-Undecaprenyl diphosphate. trans,trans-Farnesyl diphosphate + 8 Isopentenyl diphosphate <=> di-trans,poly-cis-Undecaprenyl diphosphate + 8 Diphosphate (R06447, EC 2.5.1.31). Catalysed by undecaprenyl diphosphate synthase: uppS (J9260_09490).
* trans,trans-Farnesyl diphosphate <=> all-trans-Octaprenyl diphosphate. trans,trans-Farnesyl diphosphate + 5 Isopentenyl diphosphate <=> all-trans-Octaprenyl diphosphate + 5 Diphosphate (R09248, EC 2.5.1.90). Catalysed by octaprenyl-diphosphate synthase: ispB (J9260_01575).
* S-Farnesyl protein <=> Protein C-terminal S-farnesyl-L-cysteine. S-Farnesyl protein + H2O <=> Protein C-terminal S-farnesyl-L-cysteine + Peptide (R09845, EC 3.4.24.84). Catalysed by STE24 endopeptidase: J9260_17800.
* Acyl-carrier protein + Malonyl-CoA <=> Malonyl-[acyl-carrier protein]. Malonyl-CoA + Acyl-carrier protein <=> CoA + Malonyl-[acyl-carrier protein] (R01626, EC 2.3.1.39). Catalysed by [acyl-carrier-protein] S-malonyltransferase: fabD (J9260_08015).
* Acetyl-CoA <=> Malonyl-CoA. ATP + Acetyl-CoA + HCO3- <=> ADP + Orthophosphate + Malonyl-CoA (R00742, EC 6.4.1.2). Catalysed by acetyl-CoA carboxylase, biotin carboxylase subunit: accC (J9260_05420); acetyl-CoA carboxylase carboxyl transferase subunit alpha: J9260_07315; acetyl-CoA carboxylase carboxyl transferase subunit beta: J9260_12995; acetyl-CoA carboxylase biotin carboxyl carrier protein: J9260_05425.
* Acetate <=> Acetyl-CoA. ATP + Acetate + CoA <=> AMP + Diphosphate + Acetyl-CoA (R00235, EC 6.2.1.1). Catalysed by acetyl-CoA synthetase: acs (J9260_17590).
* Acetaldehyde <=> Acetate. Acetaldehyde + NADP+ + H2O <=> Acetate + NADPH + H+ (R00711, EC 1.2.1.-). Catalysed by aldehyde dehydrogenase: J9260_15115.
* Malonyl-CoA <=> Dodecanoyl-[acyl-carrier protein]. Malonyl-CoA + Acetyl-CoA <=> Dodecanoyl-[acyl-carrier protein] (R11671). Catalysed by 3-oxoacyl-[acyl-carrier protein] reductase: fabG (J9260_08010); enoyl-[acyl-carrier protein] reductase I: J9260_02980; [acyl-carrier-protein] S-malonyltransferase: fabD.
* L-Aspartate <=> Oxaloacetate. L-Aspartate + 2-Oxoglutarate <=> Oxaloacetate + L-Glutamate (R00355, EC 2.6.1.1). Catalysed by aspartate aminotransferase: J9260_11825.
* Oxaloacetate <=> Phosphoenolpyruvate. ATP + Oxaloacetate <=> ADP + Phosphoenolpyruvate + CO2 (R00341, EC 4.1.1.49). Catalysed by phosphoenolpyruvate carboxykinase (ATP): pckA (J9260_04345).
* Pyruvate <=> Phosphoenolpyruvate. ATP + Pyruvate + H2O <=> AMP + Phosphoenolpyruvate + Orthophosphate (R00199, EC 2.7.9.2). Catalysed by pyruvate, water dikinase: ppsA (J9260_04110).
* Pyruvate <=> Phosphoenolpyruvate. ATP + Pyruvate <=> ADP + Phosphoenolpyruvate (R00200, EC 2.7.1.40). Catalysed by pyruvate kinase: J9260_04050, pyk (J9260_16460).
* Pyruvate <=> Acetyl-CoA. Pyruvate + CoA + NAD+ <=> Acetyl-CoA + CO2 + NADH + H+ (R00209, EC 1.2.1.104). Catalysed by pyruvate dehydrogenase E1 component: aceE (J9260_04480); dihydrolipoyl dehydrogenase: lpdA; pyruvate dehydrogenase E2 component (dihydrolipoyllysine-residue acetyltransferase): aceF (J9260_04475).
* Pyruvate <=> Acetyl-CoA. 2 Reduced ferredoxin + Acetyl-CoA + CO2 + 2 H+ <=> 2 Oxidized ferredoxin + Pyruvate + CoA (R01196, EC 1.2.7.1). Catalysed by pyruvate-ferredoxin/flavodoxin oxidoreductase: J9260_00510.
* 4-Coumarate <=> 4-Hydroxystyrene. 4-Coumarate <=> 4-Hydroxystyrene + CO2 (R02952, EC 4.1.1.102). Catalysed by flavin prenyltransferase: J9260_02610.
* L-Tyrosine <=> 3-(4-Hydroxyphenyl)pyruvate. L-Tyrosine + 2-Oxoglutarate <=> 3-(4-Hydroxyphenyl)pyruvate + L-Glutamate (R00734, EC 2.6.1.1, 2.6.1.9). Catalysed by aspartate aminotransferase: J9260_11825; histidinol-phosphate aminotransferase: J9260_04715, J9260_04930.
* Dimethylallyl diphosphate <=> tRNA containing 6-isopentenyladenosine. Dimethylallyl diphosphate + tRNA adenine <=> Diphosphate + tRNA containing 6-isopentenyladenosine (R01122, EC 2.5.1.75). Catalysed by tRNA dimethylallyltransferase: miaA (J9260_01675).
* Dimethylallyl diphosphate <=> 1-Hydroxy-2-methyl-2-butenyl 4-diphosphate. Dimethylallyl diphosphate + 2 Oxidized ferredoxin + H2O <=> 1-Hydroxy-2-methyl-2-butenyl 4-diphosphate + 2 Reduced ferredoxin + 2 H+ (R08210, EC 1.17.7.4). Catalysed by 4-hydroxy-3-methylbut-2-en-1-yl diphosphate reductase: ispH.
* Menaquinone <=> Menaquinol. Menaquinone + H+ + NADH <=> Menaquinol + NAD+ (R02964, EC 1.6.5.2). Catalysed by NAD(P)H dehydrogenase (quinone): J9260_17330; NAD(P)H dehydrogenase (quinone): wrbA (J9260_05330).
* Phylloquinol <=> Phylloquinone. Phylloquinone + NADH + H+ <=> Phylloquinol + NAD+ (R03816, EC 1.6.5.2). Catalysed by NAD(P)H dehydrogenase (quinone): J9260_17330; NAD(P)H dehydrogenase (quinone): wrbA.
* 2-Oxoglutarate <=> Succinyl-CoA. 2-Oxoglutarate + CoA + NAD+ <=> Succinyl-CoA + CO2 + NADH + H+ (R08549, EC 1.2.1.105). Catalysed by 2-oxoglutarate dehydrogenase E1 component: J9260_03860, J9260_07140; dihydrolipoyl dehydrogenase: lpdA; 2-oxoglutarate dehydrogenase E2 component (dihydrolipoamide succinyltransferase): odhB (J9260_03880).
* L-Glutamate <=> 2-Oxoglutarate. 2 L-Glutamate + NADP+ <=> L-Glutamine + 2-Oxoglutarate + NADPH + H+ (R00114, EC 1.4.1.13). Catalysed by glutamate synthase (NADPH) large chain: gltB (J9260_06720); glutamate synthase (NADPH) small chain: J9260_06725, J9260_08835.
* L-Glutamate <=> L-Glutamyl 5-phosphate. ATP + L-Glutamate <=> ADP + L-Glutamyl 5-phosphate (R00239, EC 2.7.2.11). Catalysed by glutamate 5-kinase: J9260_01605.
* L-Glutamate <=> N-Acetyl-L-glutamate. Acetyl-CoA + L-Glutamate <=> CoA + N-Acetyl-L-glutamate (R00259, EC 2.3.1.1). Catalysed by glutamate N-acetyltransferase / amino-acid N-acetyltransferase: argJ (J9260_02515); amino-acid N-acetyltransferase: argA (J9260_00095).
* N-Acetyl-L-glutamate <=> N-Acetyl-L-glutamate 5-phosphate. ATP + N-Acetyl-L-glutamate <=> ADP + N-Acetyl-L-glutamate 5-phosphate (R02649, EC 2.7.2.8). Catalysed by acetylglutamate kinase: argB (J9260_07525).
* Uroporphyrinogen I <=> Coproporphyrinogen I. Uroporphyrinogen I <=> Coproporphyrinogen I + 4 CO2 (R04972, EC 4.1.1.37). Catalysed by uroporphyrinogen decarboxylase: hemE.
* Heme <=> Biliverdin-IX-delta. Heme + 3 Reduced acceptor + 3 Oxygen <=> Biliverdin-IX-delta + CO + Fe2+ + 3 Acceptor + 3 H2O (R11816, EC 1.14.99.58). Catalysed by heme oxygenase (biliverdin-IX-beta and delta-forming): J9260_13845.
* 3-Phospho-D-glycerate <=> 3-Phospho-D-glyceroyl phosphate. ATP + 3-Phospho-D-glycerate <=> ADP + 3-Phospho-D-glyceroyl phosphate (R01512, EC 2.7.2.3). Catalysed by phosphoglycerate kinase: J9260_16455.
* L-Serine <=> Pyruvate. L-Serine <=> Pyruvate + Ammonia (R00220, EC 4.3.1.19). Catalysed by threonine dehydratase: ilvA (J9260_11485).
* O-Phospho-L-serine <=> 3-Phosphonooxypyruvate. O-Phospho-L-serine + 2-Oxoglutarate <=> 3-Phosphonooxypyruvate + L-Glutamate (R04173, EC 2.6.1.52). Catalysed by phosphoserine aminotransferase: serC (J9260_06320), serC (J9260_07285).
* L-Homocysteine <=> L-Methionine. 5-Methyltetrahydrofolate + L-Homocysteine <=> Tetrahydrofolate + L-Methionine (R00946, EC 2.1.1.13). Catalysed by 5-methyltetrahydrofolate--homocysteine methyltransferase: metH (J9260_08505).
* 2-(2'-Methylthio)ethylmalic acid <=> 3-(2'-Methylthio)ethylmalic acid (R08620, EC 4.2.1.170). Catalysed by 3-isopropylmalate/(R)-2-methylmalate dehydratase large subunit: leuC.
* 2-Oxo-5-methylthiopentanoic acid <=> Homomethionine. 2-Oxo-5-methylthiopentanoic acid + L-Amino acid <=> Homomethionine + 2-Oxo acid (R08622, EC 2.6.1.-). Catalysed by branched-chain amino acid aminotransferase: ilvE, J9260_01620.
* D-Glycerate <=> 2-Phospho-D-glycerate. D-Glycerate + ATP <=> 2-Phospho-D-glycerate + ADP (R08572, EC 2.7.1.165). Catalysed by glycerate 2-kinase: J9260_12960.
* 2-Phospho-D-glycerate <=> Phosphoenolpyruvate. 2-Phospho-D-glycerate <=> Phosphoenolpyruvate + H2O (R00658, EC 4.2.1.11). Catalysed by enolase 1/2/3: eno (J9260_05310).
* 2-Phospho-D-glycerate <=> 3-Phospho-D-glycerate (R01518, EC 5.4.2.12). Catalysed by 2,3-bisphosphoglycerate-independent phosphoglycerate mutase: J9260_14995.
* Ammonia <=> L-Glutamine. L-Glutamine + H2O <=> L-Glutamate + Ammonia (R00256, EC 6.3.5.5). Catalysed by carbamoyl-phosphate synthase large subunit: carB; carbamoyl-phosphate synthase small subunit: carA.
* L-Proline <=> (S)-1-Pyrroline-5-carboxylate. L-Proline + NAD+ <=> (S)-1-Pyrroline-5-carboxylate + NADH + H+ (R01248, EC 1.5.1.2). Catalysed by pyrroline-5-carboxylate reductase: J9260_01895.
* L-Proline <=> (S)-1-Pyrroline-5-carboxylate. L-Proline + NADP+ <=> (S)-1-Pyrroline-5-carboxylate + NADPH + H+ (R01251, EC 1.5.1.2). Catalysed by pyrroline-5-carboxylate reductase: J9260_01895.
* CDP-diacylglycerol <=> Phosphatidylserine. CDP-diacylglycerol + L-Serine <=> CMP + Phosphatidylserine (R01800, EC 2.7.8.8). Catalysed by CDP-diacylglycerol---serine O-phosphatidyltransferase: pssA (J9260_04170).
* Phosphatidylserine <=> Phosphatidylethanolamine. Phosphatidylserine <=> Phosphatidylethanolamine + CO2 (R02055, EC 4.1.1.65). Catalysed by phosphatidylserine decarboxylase: psd (J9260_08675).
* Phosphatidate <=> CDP-diacylglycerol. CTP + Phosphatidate <=> Diphosphate + CDP-diacylglycerol (R01799, EC 2.7.7.41). Catalysed by phosphatidate cytidylyltransferase: J9260_09485.
* Phosphatidate <=> 1-Acyl-sn-glycerol 3-phosphate. Phosphatidate + CoA <=> 1-Acyl-sn-glycerol 3-phosphate + Acyl-CoA (R02241, EC 2.3.1.51). Catalysed by 1-acyl-sn-glycerol-3-phosphate acyltransferase: J9260_00640.
* 1,2-Diacyl-sn-glycerol <=> Phosphatidate. ATP + 1,2-Diacyl-sn-glycerol <=> ADP + Phosphatidate (R02240, EC 2.7.1.107). Catalysed by diacylglycerol kinase (ATP): J9260_11300.
* Phosphatidylethanolamine <=> Phosphatidyl-N-methylethanolamine. S-Adenosyl-L-methionine + Phosphatidylethanolamine <=> S-Adenosyl-L-homocysteine + Phosphatidyl-N-methylethanolamine (R02056, EC 2.1.1.17). Catalysed by phosphatidylethanolamine/phosphatidyl-N-methylethanolamine N-methyltransferase: J9260_09435.
* Phosphatidyl-N-methylethanolamine <=> Phosphatidyl-N-dimethylethanolamine. S-Adenosyl-L-methionine + Phosphatidyl-N-methylethanolamine <=> S-Adenosyl-L-homocysteine + Phosphatidyl-N-dimethylethanolamine (R03424, EC 2.1.1.71). Catalysed by phosphatidylethanolamine/phosphatidyl-N-methylethanolamine N-methyltransferase: J9260_09435.
* Phosphatidyl-N-dimethylethanolamine <=> Phosphatidylcholine. S-Adenosyl-L-methionine + Phosphatidyl-N-dimethylethanolamine <=> S-Adenosyl-L-homocysteine + Phosphatidylcholine (R01320, EC 2.1.1.71). Catalysed by phosphatidylethanolamine/phosphatidyl-N-methylethanolamine N-methyltransferase: J9260_09435.
* ADP <=> ATP. ATP + NDP <=> ADP + Nucleoside triphosphate (R00331, EC 2.7.4.6). Catalysed by nucleoside-diphosphate kinase: ndk (J9260_08955).
* L-Glutamate 5-semialdehyde <=> L-Glutamyl 5-phosphate. L-Glutamate 5-semialdehyde + Orthophosphate + NADP+ <=> L-Glutamyl 5-phosphate + NADPH + H+ (R03313, EC 1.2.1.41). Catalysed by glutamate-5-semialdehyde dehydrogenase: J9260_04710.
* N-Acetyl-L-glutamate 5-semialdehyde <=> N-Acetyl-L-glutamate 5-phosphate. N-Acetyl-L-glutamate 5-semialdehyde + Orthophosphate + NADP+ <=> N-Acetyl-L-glutamate 5-phosphate + NADPH + H+ (R03443, EC 1.2.1.38). Catalysed by N-acetyl-gamma-glutamyl-phosphate reductase: J9260_12775.
* S-Adenosylmethioninamine + Putrescine <=> Spermidine. S-Adenosylmethioninamine + Putrescine <=> 5'-Methylthioadenosine + Spermidine (R01920, EC 2.5.1.16). Catalysed by spermidine synthase: speE (J9260_16595).
* sn-Glycerol 3-phosphate <=> Glycerone phosphate. sn-Glycerol 3-phosphate + NAD+ <=> Glycerone phosphate + NADH + H+ (R00842, EC 1.1.1.94). Catalysed by glycerol-3-phosphate dehydrogenase (NAD(P)+): J9260_01525.
* sn-Glycerol 3-phosphate <=> Glycerone phosphate. sn-Glycerol 3-phosphate + NADP+ <=> Glycerone phosphate + NADPH + H+ (R00844, EC 1.1.1.94). Catalysed by glycerol-3-phosphate dehydrogenase (NAD(P)+): J9260_01525.
* sn-Glycerol 3-phosphate <=> 1-Acyl-sn-glycerol 3-phosphate. Acyl phosphate + sn-Glycerol 3-phosphate <=> 1-Acyl-sn-glycerol 3-phosphate + Orthophosphate (R12241, EC 2.3.1.275). Catalysed by acyl phosphate:glycerol-3-phosphate acyltransferase: plsY (J9260_13110).
* D-Ribulose 5-phosphate <=> D-Xylulose 5-phosphate (R01529, EC 5.1.3.1). Catalysed by ribulose-phosphate 3-epimerase: rpe (J9260_03545).
* 2-Polyprenyl-6-methoxyphenol <=> 2-Polyprenyl-6-methoxy-1,4-benzoquinone. 2-Polyprenyl-6-methoxyphenol + Oxygen <=> 2-Polyprenyl-6-methoxy-1,4-benzoquinone + H2O (R08773, EC 1.14.13.-). Catalysed by 2-octaprenyl-6-methoxyphenol hydroxylase: ubiH.
* 2-Polyprenyl-6-methoxy-1,4-benzoquinone <=> 2-Polyprenyl-3-methyl-6-methoxy-1,4-benzoquinone. 2-Polyprenyl-6-methoxy-1,4-benzoquinone + S-Adenosyl-L-methionine <=> 2-Polyprenyl-3-methyl-6-methoxy-1,4-benzoquinone + S-Adenosyl-L-homocysteine (R08774). Catalysed by demethylmenaquinone methyltransferase / 2-methoxy-6-polyprenyl-1,4-benzoquinol methylase: ubiE.
* 2-Polyprenyl-3-methyl-6-methoxy-1,4-benzoquinone <=> 2-Polyprenyl-3-methyl-5-hydroxy-6-methoxy-1,4-benzoquinone. 2-Polyprenyl-3-methyl-6-methoxy-1,4-benzoquinone + Reduced acceptor + Oxygen <=> 2-Polyprenyl-3-methyl-5-hydroxy-6-methoxy-1,4-benzoquinone + Acceptor + H2O (R08775, EC 1.14.13.-). Catalysed by 3-demethoxyubiquinol 3-hydroxylase: coq7.
* D-Fructose 6-phosphate <=> D-Fructose 1,6-bisphosphate. ATP + D-Fructose 6-phosphate <=> ADP + D-Fructose 1,6-bisphosphate (R00756, EC 2.7.1.11). Catalysed by ATP-dependent phosphofructokinase / diphosphate-dependent phosphofructokinase: J9260_16745.
* D-Fructose 1,6-bisphosphate <=> Glycerone phosphate + D-Glyceraldehyde 3-phosphate (R01068, EC 4.1.2.13). Catalysed by fructose-bisphosphate aldolase, class II: fba (J9260_16465).
* D-Glyceraldehyde 3-phosphate <=> Glycerone phosphate (R01015, EC 5.3.1.1). Catalysed by triosephosphate isomerase (TIM): J9260_03690.
* D-Glyceraldehyde 3-phosphate <=> 3-Phospho-D-glyceroyl phosphate. D-Glyceraldehyde 3-phosphate + Orthophosphate + NAD+ <=> 3-Phospho-D-glyceroyl phosphate + NADH + H+ (R01061, EC 1.2.1.12). Catalysed by glyceraldehyde 3-phosphate dehydrogenase (phosphorylating): gap (J9260_16450).
* D-Glyceraldehyde 3-phosphate + D-Fructose 6-phosphate <=> D-Erythrose 4-phosphate + D-Xylulose 5-phosphate. D-Fructose 6-phosphate + D-Glyceraldehyde 3-phosphate <=> D-Erythrose 4-phosphate + D-Xylulose 5-phosphate (R01067, EC 2.2.1.1). Catalysed by transketolase: tkt (J9260_16445).
* D-Glyceraldehyde 3-phosphate + Sedoheptulose 7-phosphate <=> D-Xylulose 5-phosphate + D-Ribose 5-phosphate. Sedoheptulose 7-phosphate + D-Glyceraldehyde 3-phosphate <=> D-Ribose 5-phosphate + D-Xylulose 5-phosphate (R01641, EC 2.2.1.1). Catalysed by transketolase: tkt.
* D-Ribose 5-phosphate <=> 5-Phospho-alpha-D-ribose 1-diphosphate. ATP + D-Ribose 5-phosphate <=> AMP + 5-Phospho-alpha-D-ribose 1-diphosphate (R01049, EC 2.7.6.1). Catalysed by ribose-phosphate pyrophosphokinase: J9260_10445.
* D-Ribose 5-phosphate <=> D-Ribulose 5-phosphate (R01056, EC 5.3.1.6). Catalysed by ribose 5-phosphate isomerase A: rpiA (J9260_11480).
* D-Glyceraldehyde 3-phosphate + Sedoheptulose 7-phosphate <=> D-Erythrose 4-phosphate + D-Fructose 6-phosphate. Sedoheptulose 7-phosphate + D-Glyceraldehyde 3-phosphate <=> D-Erythrose 4-phosphate + D-Fructose 6-phosphate (R08575, EC 2.2.1.2). Catalysed by transaldolase: tal (J9260_06920).
* D-Fructose 6-phosphate <=> D-Fructose 1,6-bisphosphate. D-Fructose 1,6-bisphosphate + H2O <=> D-Fructose 6-phosphate + Orthophosphate (R00762, EC 3.1.3.11). Catalysed by fructose-1,6-bisphosphatase I: J9260_16140.
* D-Fructose 6-phosphate <=> D-Fructose 1,6-bisphosphate. Diphosphate + D-Fructose 6-phosphate <=> Orthophosphate + D-Fructose 1,6-bisphosphate (R00764, EC 2.7.1.90). Catalysed by ATP-dependent phosphofructokinase / diphosphate-dependent phosphofructokinase: J9260_16745.
* 2-Oxoadipate <=> Glutaryl-CoA. 2-Oxoadipate + CoA + NAD+ <=> Glutaryl-CoA + CO2 + NADH + H+ (R01933, EC 1.2.1.-). Catalysed by dihydrolipoyl dehydrogenase: lpdA; 2-oxoglutarate dehydrogenase E2 component (dihydrolipoamide succinyltransferase): odhB.
* Deacetylcephalosporin C <=> Cephalosporin C. Cephalosporin C + H2O <=> Deacetylcephalosporin C + Acetate (R03062, EC 3.1.1.41). Catalysed by cephalosporin-C deacetylase: J9260_04055.
* Indole <=> L-Tryptophan. L-Serine + Indole <=> L-Tryptophan + H2O (R00674, EC 4.2.1.20). Catalysed by tryptophan synthase alpha chain: trpA; tryptophan synthase beta chain: trpB; tryptophan synthase beta chain: J9260_11365.
* S-Adenosyl-L-methionine <=> S-Adenosylmethioninamine. S-Adenosyl-L-methionine + H+ <=> S-Adenosylmethioninamine + CO2 (R00178, EC 4.1.1.50). Catalysed by S-adenosylmethionine decarboxylase: speD (J9260_01545).
* L-Arginine <=> Agmatine. L-Arginine <=> Agmatine + CO2 (R00566, EC 4.1.1.19). Catalysed by arginine decarboxylase: speA (J9260_16300).
* Agmatine <=> N-Carbamoylputrescine. Agmatine + H2O <=> N-Carbamoylputrescine + Ammonia (R01416, EC 3.5.3.12). Catalysed by agmatine deiminase: J9260_09125.
* Prephenate <=> 3-(4-Hydroxyphenyl)pyruvate. Prephenate + NAD+ <=> 3-(4-Hydroxyphenyl)pyruvate + CO2 + NADH + H+ (R01728, EC 1.3.1.12). Catalysed by prephenate dehydrogenase: J9260_04935.
* Isocitrate <=> Oxalosuccinate. Isocitrate + NADP+ <=> Oxalosuccinate + NADPH + H+ (R01899, EC 1.1.1.42). Catalysed by isocitrate dehydrogenase: J9260_01815, icd (J9260_08420), J9260_10155.
* Oxalosuccinate <=> 2-Oxoglutarate. Oxalosuccinate <=> 2-Oxoglutarate + CO2 (R00268, EC 1.1.1.42). Catalysed by isocitrate dehydrogenase: J9260_01815, icd, J9260_10155.
* (S)-Malate <=> Oxaloacetate. (S)-Malate + Quinone <=> Oxaloacetate + Hydroquinone (R00361, EC 1.1.5.4). Catalysed by malate dehydrogenase (quinone): mqo (J9260_12415).
* (S)-Malate <=> Fumarate. (S)-Malate <=> Fumarate + H2O (R01082, EC 4.2.1.2). Catalysed by fumarate hydratase, class I: J9260_08450.
* D-Glucose 1-phosphate <=> alpha-D-Glucose 6-phosphate (R00959, EC 5.4.2.2). Catalysed by phosphoglucomutase: J9260_06865.
* alpha-D-Glucose 6-phosphate <=> beta-D-Glucose 6-phosphate (R02739, EC 5.1.3.15, 5.3.1.9). Catalysed by glucose-6-phosphate 1-epimerase: J9260_05835; glucose-6-phosphate isomerase: pgi (J9260_16650).
* beta-D-Glucose 6-phosphate <=> D-Glucono-1,5-lactone 6-phosphate. beta-D-Glucose 6-phosphate + NADP+ <=> D-Glucono-1,5-lactone 6-phosphate + NADPH + H+ (R02736, EC 1.1.1.363, 1.1.1.49). Catalysed by glucose-6-phosphate 1-dehydrogenase: J9260_12425.
* D-Glucono-1,5-lactone 6-phosphate <=> 6-Phospho-D-gluconate. D-Glucono-1,5-lactone 6-phosphate + H2O <=> 6-Phospho-D-gluconate (R02035, EC 3.1.1.31). Catalysed by 6-phosphogluconolactonase: pgl (J9260_12420).
* 6-Phospho-D-gluconate <=> D-Ribulose 5-phosphate. 6-Phospho-D-gluconate + NADP+ <=> D-Ribulose 5-phosphate + CO2 + NADPH + H+ (R01528, EC 1.1.1.44). Catalysed by 6-phosphogluconate dehydrogenase: gnd (J9260_12430).
* 6-Phospho-D-gluconate <=> D-Ribulose 5-phosphate. 6-Phospho-D-gluconate + NAD+ <=> D-Ribulose 5-phosphate + CO2 + NADH + H+ (R10221, EC 1.1.1.343). Catalysed by 6-phosphogluconate dehydrogenase: gnd.
* beta-D-Glucose 6-phosphate <=> D-Glucono-1,5-lactone 6-phosphate. beta-D-Glucose 6-phosphate + NAD+ <=> D-Glucono-1,5-lactone 6-phosphate + NADH + H+ (R10907, EC 1.1.1.363). Catalysed by glucose-6-phosphate 1-dehydrogenase: J9260_12425.
* alpha-D-Glucose 6-phosphate <=> beta-D-Fructose 6-phosphate (R02740, EC 5.3.1.9). Catalysed by glucose-6-phosphate isomerase: pgi.
* alpha-D-Glucose 6-phosphate <=> D-Fructose 6-phosphate (R13199, EC 5.3.1.9). Catalysed by glucose-6-phosphate isomerase: pgi.
* D-Glucose 1-phosphate <=> D-Glucose 6-phosphate (R08639, EC 5.4.2.2). Catalysed by phosphoglucomutase: J9260_06865.
* D-Glucose 6-phosphate <=> D-Glucose. ATP + D-Glucose <=> ADP + D-Glucose 6-phosphate (R00299, EC 2.7.1.2). Catalysed by glucokinase: glk (J9260_16655).
* D-Glucose 6-phosphate <=> D-Fructose 6-phosphate (R00771, EC 5.3.1.9). Catalysed by glucose-6-phosphate isomerase: pgi.
* 1D-myo-Inositol 3-phosphate <=> myo-Inositol. 1D-myo-Inositol 3-phosphate + H2O <=> myo-Inositol + Orthophosphate (R01187, EC 3.1.3.25). Catalysed by myo-inositol-1(or 4)-monophosphatase: J9260_02870, J9260_17735.
* Starch <=> D-Glucose 1-phosphate. Starch + Orthophosphate <=> Amylose + D-Glucose 1-phosphate (R02111, EC 2.4.1.1). Catalysed by glycogen phosphorylase: J9260_16700; 4-alpha-glucanotransferase: malQ (J9260_16670).
* L-Homoserine <=> O-Succinyl-L-homoserine. Succinyl-CoA + L-Homoserine <=> CoA + O-Succinyl-L-homoserine (R01777, EC 2.3.1.46). Catalysed by homoserine O-succinyltransferase/O-acetyltransferase: J9260_09025.
* Succinate <=> Succinyl-CoA. ATP + Succinate + CoA <=> ADP + Orthophosphate + Succinyl-CoA (R00405, EC 6.2.1.5). Catalysed by succinyl-CoA synthetase alpha subunit: sucD (J9260_03895); succinyl-CoA synthetase beta subunit: sucC (J9260_03890).
* Succinate <=> Fumarate. Quinone + Succinate <=> Hydroquinone + Fumarate (R02164, EC 1.3.5.1). Catalysed by succinate dehydrogenase flavoprotein subunit: J9260_03840; succinate dehydrogenase iron-sulfur subunit: J9260_03835; succinate dehydrogenase cytochrome b subunit: sdhC (J9260_03850); succinate dehydrogenase membrane anchor subunit: sdhD (J9260_03845), sdhD (J9260_14340).
* L-Threonine <=> 2-Oxobutanoate. L-Threonine <=> 2-Oxobutanoate + Ammonia (R00996, EC 4.3.1.19). Catalysed by threonine dehydratase: ilvA.
* Fe-coproporphyrin III <=> Coproporphyrin III. Fe-coproporphyrin III + 2 H+ <=> Coproporphyrin III + Fe2+ (R11329, EC 4.99.1.9). Catalysed by protoporphyrin/coproporphyrin ferrochelatase: J9260_17725.
* Aminofructose 6-phosphate <=> Iminoerythrose 4-phosphate. Aminofructose 6-phosphate + D-Ribose 5-phosphate <=> Iminoerythrose 4-phosphate + Sedoheptulose 7-phosphate (R06590, EC 2.2.1.1). Catalysed by transketolase: tkt.
* AMP <=> ADP. ATP + AMP <=> 2 ADP (R00127, EC 2.7.4.3). Catalysed by adenylate kinase: adk (J9260_16730).
* IMP <=> 1-(5'-Phosphoribosyl)-5-formamido-4-imidazolecarboxamide. IMP + H2O <=> 1-(5'-Phosphoribosyl)-5-formamido-4-imidazolecarboxamide (R01127, EC 3.5.4.10). Catalysed by phosphoribosylaminoimidazolecarboxamide formyltransferase / IMP cyclohydrolase: purH (J9260_10055).
* IMP <=> Xanthosine 5'-phosphate. IMP + NAD+ + H2O <=> Xanthosine 5'-phosphate + NADH + H+ (R01130, EC 1.1.1.205). Catalysed by IMP dehydrogenase: guaB (J9260_10290).
* Xanthosine 5'-phosphate <=> Xanthine. Xanthosine 5'-phosphate + Diphosphate <=> Xanthine + 5-Phospho-alpha-D-ribose 1-diphosphate (R02142, EC 2.4.2.8). Catalysed by hypoxanthine phosphoribosyltransferase: J9260_09660.
* Xanthosine 5'-phosphate <=> Xanthosine. Xanthosine 5'-phosphate + H2O <=> Xanthosine + Orthophosphate (R02719, EC 3.1.3.5). Catalysed by 5'-nucleotidase: J9260_13500; 5'/3'-nucleotidase: surE (J9260_13435).
* Xanthosine <=> Xanthine. Xanthosine + Orthophosphate <=> Xanthine + alpha-D-Ribose 1-phosphate (R02297, EC 2.4.2.1). Catalysed by purine/pyrimidine-nucleoside phosphorylase: J9260_08360.
* Sulfate <=> Adenylyl sulfate. ATP + Sulfate <=> Diphosphate + Adenylyl sulfate (R00529, EC 2.7.7.4). Catalysed by sulfate adenylyltransferase: J9260_01835, sat (J9260_16715).
* L-Asparagine <=> L-Aspartate. ATP + L-Aspartate + L-Glutamine + H2O <=> AMP + Diphosphate + L-Asparagine + L-Glutamate (R00578, EC 6.3.5.4). Catalysed by asparagine synthase (glutamine-hydrolysing): J9260_02005, asnB (J9260_17530).
* Ethanol <=> Acetaldehyde. Ethanol + NAD+ <=> Acetaldehyde + NADH + H+ (R00754, EC 1.1.1.1). Catalysed by S-(hydroxymethyl)glutathione dehydrogenase / alcohol dehydrogenase: J9260_16640.
* 5-Phosphoribosylamine <=> 5-Phospho-alpha-D-ribose 1-diphosphate. 5-Phosphoribosylamine + Diphosphate + L-Glutamate <=> L-Glutamine + 5-Phospho-alpha-D-ribose 1-diphosphate + H2O (R01072, EC 2.4.2.14). Catalysed by amidophosphoribosyltransferase: purF (J9260_12975).
* L-Leucine <=> 4-Methyl-2-oxopentanoate. L-Leucine + 2-Oxoglutarate <=> 4-Methyl-2-oxopentanoate + L-Glutamate (R01090, EC 2.6.1.42). Catalysed by branched-chain amino acid aminotransferase: ilvE, J9260_01620.
* beta-D-Glucose <=> beta-D-Glucose 6-phosphate. ATP + beta-D-Glucose <=> ADP + beta-D-Glucose 6-phosphate (R01600, EC 2.7.1.2). Catalysed by glucokinase: glk.
* Apo-[acyl-carrier protein] <=> Acyl-carrier protein. CoA + Apo-[acyl-carrier protein] <=> Adenosine 3',5'-bisphosphate + Acyl-carrier protein (R01625, EC 2.7.8.7). Catalysed by holo-[acyl-carrier protein] synthase: J9260_07750.
* alpha-D-Glucose <=> alpha-D-Glucose 6-phosphate. ATP + alpha-D-Glucose <=> ADP + alpha-D-Glucose 6-phosphate (R01786, EC 2.7.1.2). Catalysed by glucokinase: glk.
* (S)-3-Hydroxybutanoyl-CoA <=> Acetoacetyl-CoA. (S)-3-Hydroxybutanoyl-CoA + NAD+ <=> Acetoacetyl-CoA + NADH + H+ (R01975, EC 1.1.1.35). Catalysed by 3-hydroxyacyl-CoA dehydrogenase / enoyl-CoA hydratase / 3-hydroxybutyryl-CoA epimerase: J9260_03270.
* N-Acetylornithine <=> N-Acetyl-L-glutamate 5-semialdehyde. N-Acetylornithine + 2-Oxoglutarate <=> N-Acetyl-L-glutamate 5-semialdehyde + L-Glutamate (R02283, EC 2.6.1.11). Catalysed by acetylornithine/N-succinyldiaminopimelate aminotransferase: J9260_02055, J9260_17955.
* (S)-3-Hydroxybutanoyl-CoA <=> Crotonoyl-CoA. (S)-3-Hydroxybutanoyl-CoA <=> Crotonoyl-CoA + H2O (R03026, EC 4.2.1.17). Catalysed by 3-hydroxyacyl-CoA dehydrogenase / enoyl-CoA hydratase / 3-hydroxybutyryl-CoA epimerase: J9260_03270.
* 5-Phosphoribosylamine <=> 5'-Phosphoribosylglycinamide. ATP + 5-Phosphoribosylamine + Glycine <=> ADP + Orthophosphate + 5'-Phosphoribosylglycinamide (R04144, EC 6.3.4.13). Catalysed by phosphoribosylamine---glycine ligase: purD (J9260_17100).
* 5'-Phosphoribosylglycinamide <=> 5'-Phosphoribosyl-N-formylglycinamide. 10-Formyltetrahydrofolate + 5'-Phosphoribosylglycinamide <=> Tetrahydrofolate + 5'-Phosphoribosyl-N-formylglycinamide (R04325, EC 2.1.2.2). Catalysed by phosphoribosylglycinamide formyltransferase 1: purN (J9260_08355).
* 5'-Phosphoribosyl-N-formylglycinamide <=> 2-(Formamido)-N1-(5'-phosphoribosyl)acetamidine. ATP + 5'-Phosphoribosyl-N-formylglycinamide + L-Glutamine + H2O <=> ADP + Orthophosphate + 2-(Formamido)-N1-(5'-phosphoribosyl)acetamidine + L-Glutamate (R04463, EC 6.3.5.3). Catalysed by phosphoribosylformylglycinamidine synthase: purL (J9260_03965).
* 2-(Formamido)-N1-(5'-phosphoribosyl)acetamidine <=> Aminoimidazole ribotide. ATP + 2-(Formamido)-N1-(5'-phosphoribosyl)acetamidine <=> ADP + Orthophosphate + Aminoimidazole ribotide (R04208, EC 6.3.3.1). Catalysed by phosphoribosylformylglycinamidine cyclo-ligase: purM (J9260_08350).
* Aminoimidazole ribotide <=> 5-Carboxyamino-1-(5-phospho-D-ribosyl)imidazole. ATP + Aminoimidazole ribotide + HCO3- <=> ADP + Orthophosphate + 5-Carboxyamino-1-(5-phospho-D-ribosyl)imidazole (R07404, EC 6.3.4.18). Catalysed by 5-(carboxyamino)imidazole ribonucleotide synthase: J9260_00670.
* 5-Carboxyamino-1-(5-phospho-D-ribosyl)imidazole <=> 1-(5-Phospho-D-ribosyl)-5-amino-4-imidazolecarboxylate (R07405, EC 5.4.99.18). Catalysed by 5-(carboxyamino)imidazole ribonucleotide mutase: purE (J9260_00680).
* 1-(5-Phospho-D-ribosyl)-5-amino-4-imidazolecarboxylate <=> 1-(5'-Phosphoribosyl)-5-amino-4-(N-succinocarboxamide)-imidazole. ATP + 1-(5-Phospho-D-ribosyl)-5-amino-4-imidazolecarboxylate + L-Aspartate <=> ADP + Orthophosphate + 1-(5'-Phosphoribosyl)-5-amino-4-(N-succinocarboxamide)-imidazole (R04591, EC 6.3.2.6). Catalysed by phosphoribosylaminoimidazole-succinocarboxamide synthase: J9260_00685.
* 1-(5'-Phosphoribosyl)-5-amino-4-(N-succinocarboxamide)-imidazole <=> 1-(5'-Phosphoribosyl)-5-amino-4-imidazolecarboxamide. 1-(5'-Phosphoribosyl)-5-amino-4-(N-succinocarboxamide)-imidazole <=> Fumarate + 1-(5'-Phosphoribosyl)-5-amino-4-imidazolecarboxamide (R04559, EC 4.3.2.2). Catalysed by adenylosuccinate lyase: purB (J9260_11395).
* 1-(5'-Phosphoribosyl)-5-amino-4-imidazolecarboxamide <=> 1-(5'-Phosphoribosyl)-5-formamido-4-imidazolecarboxamide. 10-Formyltetrahydrofolate + 1-(5'-Phosphoribosyl)-5-amino-4-imidazolecarboxamide <=> Tetrahydrofolate + 1-(5'-Phosphoribosyl)-5-formamido-4-imidazolecarboxamide (R04560, EC 2.1.2.3). Catalysed by phosphoribosylaminoimidazolecarboxamide formyltransferase / IMP cyclohydrolase: purH.
* 5'-Phosphoribosylglycinamide <=> 5'-Phosphoribosyl-N-formylglycinamide. Formate + ATP + 5'-Phosphoribosylglycinamide <=> ADP + Orthophosphate + 5'-Phosphoribosyl-N-formylglycinamide (R06974, EC 6.3.1.21). Catalysed by phosphoribosylglycinamide formyltransferase 2: purT (J9260_14880).
* (2S,3S)-3-Hydroxy-2-methylbutanoyl-CoA <=> 2-Methylacetoacetyl-CoA. (2S,3S)-3-Hydroxy-2-methylbutanoyl-CoA + NAD+ <=> 2-Methylacetoacetyl-CoA + NADH + H+ (R04203, EC 1.1.1.35). Catalysed by 3-hydroxyacyl-CoA dehydrogenase / enoyl-CoA hydratase / 3-hydroxybutyryl-CoA epimerase: J9260_03270.
* (2S,3S)-3-Hydroxy-2-methylbutanoyl-CoA <=> 2-Methylbut-2-enoyl-CoA. (2S,3S)-3-Hydroxy-2-methylbutanoyl-CoA <=> 2-Methylbut-2-enoyl-CoA + H2O (R04204, EC 4.2.1.17). Catalysed by 3-hydroxyacyl-CoA dehydrogenase / enoyl-CoA hydratase / 3-hydroxybutyryl-CoA epimerase: J9260_03270.
* 2-Octaprenyl-6-methoxy-1,4-benzoquinone <=> 2-Octaprenyl-3-methyl-6-methoxy-1,4-benzoquinone. 2-Octaprenyl-6-methoxy-1,4-benzoquinone + S-Adenosyl-L-methionine <=> 2-Octaprenyl-3-methyl-6-methoxy-1,4-benzoquinone + S-Adenosyl-L-homocysteine (R04990). Catalysed by demethylmenaquinone methyltransferase / 2-methoxy-6-polyprenyl-1,4-benzoquinol methylase: ubiE.
* 2-Octaprenyl-3-methyl-5-hydroxy-6-methoxy-1,4-benzoquinone <=> Ubiquinone-8. 2-Octaprenyl-3-methyl-5-hydroxy-6-methoxy-1,4-benzoquinone + S-Adenosyl-L-methionine <=> Ubiquinone-8 + S-Adenosyl-L-homocysteine (R05614, EC 2.1.1.64). Catalysed by 2-polyprenyl-6-hydroxyphenyl methylase / 3-demethylubiquinone-9 3-methyltransferase: ubiG, J9260_17520.
* Lathosterol <=> 7-Dehydrocholesterol. Lathosterol + 2 Ferrocytochrome b5 + Oxygen + 2 H+ <=> 7-Dehydrocholesterol + 2 Ferricytochrome b5 + 2 H2O (R07215, EC 1.14.19.20). Catalysed by Delta7-sterol 5-desaturase: J9260_16825.
* UDP-glucose <=> D-Glucose 1-phosphate. UTP + D-Glucose 1-phosphate <=> Diphosphate + UDP-glucose (R00289, EC 2.7.7.9). Catalysed by UTP--glucose-1-phosphate uridylyltransferase: galU (J9260_11840).
* D-Fructose <=> D-Fructose 6-phosphate. ATP + D-Fructose <=> ADP + D-Fructose 6-phosphate (R00760, EC 2.7.1.4). Catalysed by fructokinase: J9260_00300.
* Episterol + 2 Ferrocytochrome b5 + Oxygen + 2 H+ <=> 5,7,24(28)-Ergostatrienol + 2 Ferricytochrome b5 + 2 H2O (R07505). Catalysed by Delta7-sterol 5-desaturase: J9260_16825.
* Enzyme N6-(dihydrolipoyl)lysine + NAD+ <=> Enzyme N6-(lipoyl)lysine + NADH + H+ (R07618, EC 1.8.1.4). Catalysed by dihydrolipoyl dehydrogenase: lpdA.

[Other genes on the map]
* plsX (J9260_08235): phosphate acyltransferase PlsX [K03621; EC 2.3.1.274]
* J9260_10165: carbon-nitrogen hydrolase [K12251; EC 3.5.1.53]

[Modules complete in this genome]
* Valine/isoleucine biosynthesis, pyruvate => valine / 2-oxobutanoate => isoleucine (M00019)
* Shikimate pathway, phosphoenolpyruvate + erythrose-4P => chorismate (M00022)
* Tryptophan biosynthesis, chorismate => tryptophan (M00023)
* Riboflavin biosynthesis, plants and bacteria, GTP => riboflavin/FMN/FAD (M00125)
* Histidine biosynthesis, PRPP => histidine (M00026)
* Ubiquinone biosynthesis, prokaryotes, chorismate (+ polyprenyl-PP) => ubiquinol (M00117)
* Threonine biosynthesis, aspartate => homoserine => threonine (M00018)
* Heme biosynthesis, plants and bacteria, glutamate => heme (M00121)
* Leucine biosynthesis, 2-oxoisovalerate => 2-oxoisocaproate (M00432)
* Siroheme biosynthesis, glutamyl-tRNA => siroheme (M00846)
* dTDP-L-Rha biosynthesis, Glc-1P => dTDP-L-Rha (M00793)

[Related pathways]
* Glycolysis / Gluconeogenesis; Citrate cycle (TCA cycle); Pentose phosphate pathway; Ascorbate and aldarate metabolism; Steroid biosynthesis; Ubiquinone and other terpenoid-quinone biosynthesis; Arginine biosynthesis; Purine metabolism; Alanine, aspartate and glutamate metabolism; Glycine, serine and threonine metabolism; Monobactam biosynthesis; Cysteine and methionine metabolism; Valine, leucine and isoleucine degradation; Valine, leucine and isoleucine biosynthesis; Lysine biosynthesis; Carbapenem biosynthesis; Histidine metabolism; Tryptophan metabolism; Phenylalanine, tyrosine and tryptophan biosynthesis; Novobiocin biosynthesis; Starch and sucrose metabolism; Streptomycin biosynthesis; Polyketide sugar unit biosynthesis; Acarbose and validamycin biosynthesis; Glycerophospholipid metabolism; Glyoxylate and dicarboxylate metabolism; Butanoate metabolism; Riboflavin metabolism; Pantothenate and CoA biosynthesis; Porphyrin metabolism; Terpenoid backbone biosynthesis; Biosynthesis of various plant secondary metabolites
